One subsystem of AGORA2 Streptococcus mutans G123, a genome-scale metabolic model of Streptococcus mutans G123, version 2.01: 151 reactions and 109 genes.

1. 4-aminobenzoic acid transport via proton symport
   4-Aminobenzoate [extracellular space] + H+ [extracellular space] => 4-Aminobenzoate [cytosol] + H+ [cytosol]

2. Acetaldehyde Reversible Transport
   Acetaldehyde [extracellular space] <=> Acetaldehyde [cytosol]
   MetaNetX MNXR95212

3. N-acetylglucosamine transport via proton symport irreversible
   N-acetyl-D-glucosamine [extracellular space] + H+ [extracellular space] => N-acetyl-D-glucosamine [cytosol] + H+ [cytosol]

4. N-Acetyl-D-glucosamine transport via PEP:Pyr PTS, EC 2.7.1.69
   N-acetyl-D-glucosamine [extracellular space] + Phosphoenolpyruvate [cytosol] => N-acetyl-D-glucosamine 6-phosphate(2-) [cytosol] + Pyruvate [cytosol]
   Genes: SMU61_RS04430 and unknown genes
   MetaNetX MNXR81468

5. R acetoin diffusion
   (R)-Acetoin [extracellular space] <=> (R)-Acetoin [cytosol]

6. acetate transporter
   Acetate [extracellular space] <=> Acetate [cytosol]

7. adenine transport in via proton symport
   Adenine [extracellular space] + H+ [extracellular space] => Adenine [cytosol] + H+ [cytosol]

8. Adenosylcobalamin transport via ABC system
   Adenosylcobalamin [extracellular space] + ATP [cytosol] + H2O [cytosol] => Adenosylcobalamin [cytosol] + ADP [cytosol] + H+ [cytosol] + phosphate [cytosol]
   Genes: 857134.3.1005_58.peg
   MetaNetX MNXR79875

9. L-alanyl-L-aspartate transport via ABC system
   L-alanyl-L-aspartate [extracellular space] + ATP [cytosol] + H2O [cytosol] => ADP [cytosol] + L-alanyl-L-aspartate [cytosol] + H+ [cytosol] + phosphate [cytosol]
   Genes: SMU61_RS09310 or SMU61_RS09320 or SMU61_RS09315 or SMU61_RS09330
   MetaNetX MNXR66728

10. L-alanyl-L-glutamine transport via ABC system
   L-alanyl-L-glutamine [extracellular space] + ATP [cytosol] + H2O [cytosol] => ADP [cytosol] + L-alanyl-L-glutamine [cytosol] + H+ [cytosol] + phosphate [cytosol]
   Genes: SMU61_RS09310 or SMU61_RS09320 or SMU61_RS09315 or SMU61_RS09330
   MetaNetX MNXR66733

11. L-alanyl-L-glutamate transport via ABC system
   L-alanyl-L-glutamate [extracellular space] + ATP [cytosol] + H2O [cytosol] => ADP [cytosol] + L-alanyl-L-glutamate [cytosol] + H+ [cytosol] + phosphate [cytosol]
   Genes: SMU61_RS09310 or SMU61_RS09320 or SMU61_RS09315 or SMU61_RS09330
   MetaNetX MNXR27782

12. L-alanylglycine transport via ABC system
   L-alanylglycine [extracellular space] + ATP [cytosol] + H2O [cytosol] => ADP [cytosol] + L-alanylglycine [cytosol] + H+ [cytosol] + phosphate [cytosol]
   Genes: SMU61_RS09310 or SMU61_RS09320 or SMU61_RS09315 or SMU61_RS09330
   MetaNetX MNXR66734

13. L-alanyl-L-histidine transport via ABC system
   L-alanyl-L-histidine [extracellular space] + ATP [cytosol] + H2O [cytosol] => ADP [cytosol] + L-alanyl-L-histidine [cytosol] + H+ [cytosol] + phosphate [cytosol]
   Genes: SMU61_RS09310 or SMU61_RS09320 or SMU61_RS09315 or SMU61_RS09330
   MetaNetX MNXR66735

14. L-alanyl-L-leucine transport via ABC system
   L-alanyl-L-leucine [extracellular space] + ATP [cytosol] + H2O [cytosol] => ADP [cytosol] + L-alanyl-L-leucine [cytosol] + H+ [cytosol] + phosphate [cytosol]
   Genes: SMU61_RS09310 or SMU61_RS09320 or SMU61_RS09315 or SMU61_RS09330
   MetaNetX MNXR66736

15. L-alanyl-L-threonine transport via ABC system
   L-alanyl-L-threonine [extracellular space] + ATP [cytosol] + H2O [cytosol] => ADP [cytosol] + L-alanyl-L-threonine [cytosol] + H+ [cytosol] + phosphate [cytosol]
   Genes: SMU61_RS09310 or SMU61_RS09320 or SMU61_RS09315 or SMU61_RS09330
   MetaNetX MNXR79909

16. L-Alanine Reversible Transport via Proton Symport
   L-alanine [extracellular space] + H+ [extracellular space] <=> L-alanine [cytosol] + H+ [cytosol]
   MetaNetX MNXR95704

17. arbutin transport via PEP:Pyr PTS
   Arbutin [extracellular space] + Phosphoenolpyruvate [cytosol] => Arbutin 6-phosphate [cytosol] + Pyruvate [cytosol]
   Genes: SMU61_RS04430 and SMU61_RS05910 and SMU61_RS05910 and unknown gene and SMU61_RS05910
   MetaNetX MNXR27756

18. L-arabinose transport via ABC system, EC 3.6.3.17
   L-arabinose [extracellular space] + ATP [cytosol] + H2O [cytosol] => ADP [cytosol] + L-arabinose [cytosol] + H+ [cytosol] + phosphate [cytosol]
   Genes: (SMU61_RS00930 and SMU61_RS00940 and SMU61_RS00935) or (SMU61_RS00920 or SMU61_RS05240)
   MetaNetX MNXR774

19. L-arginine transport via ABC system, EC 3.6.3.21
   L-arginine [extracellular space] + ATP [cytosol] + H2O [cytosol] => ADP [cytosol] + L-arginine [cytosol] + H+ [cytosol] + phosphate [cytosol]
   Genes: 857134.3.16_30.peg
   MetaNetX MNXR785

20. arsenobetaine transport in via ABC system
   Arsenobetaine [extracellular space] + ATP [cytosol] + H2O [cytosol] => ADP [cytosol] + Arsenobetaine [cytosol] + H+ [cytosol] + phosphate [cytosol]
   Genes: SMU61_RS08195 and SMU61_RS08200 and SMU61_RS08195
   MetaNetX MNXR79898

21. L-aspartate reversible transport via proton symport
   L-aspartate [extracellular space] + H+ [extracellular space] <=> L-aspartate [cytosol] + H+ [cytosol]
   MetaNetX MNXR873

22. Biotin transport via ABC system
   ATP [cytosol] + Biotin [extracellular space] + H2O [cytosol] => ADP [cytosol] + Biotin [cytosol] + H+ [cytosol] + phosphate [cytosol]
   Genes: 857134.3.801_16.peg
   MetaNetX MNXR27598

23. butanesulfonate transport via ABC system
   ATP [cytosol] + butanesulfonate [extracellular space] + H2O [cytosol] => ADP [cytosol] + butanesulfonate [cytosol] + H+ [cytosol] + phosphate [cytosol]
   Genes: unknown genes and SMU61_RS04860
   MetaNetX MNXR55116

24. Benzamide transport via proton symport
   Benzamide [extracellular space] + H+ [extracellular space] <=> Benzamide [cytosol] + H+ [cytosol]

25. beta-glucuronidase reaction product export Benzoate
   benzoate [cytosol] => benzoate [extracellular space]

26. Calcium transport via proton antiport, irreversible
   calcium(2+) [extracellular space] + H+ [cytosol] => calcium(2+) [cytosol] + H+ [extracellular space]
   MetaNetX MNXR1036

27. cadmium transport out via ABC system, EC 3.6.3.3, 3.6.3.46
   ATP [cytosol] + Cadmium [cytosol] + H2O [cytosol] => ADP [cytosol] + Cadmium [extracellular space] + H+ [cytosol] + phosphate [cytosol]
   Genes: SMU61_RS02955
   MetaNetX MNXR19981

28. cellobiose transport via PEPPyr PTS
   cellobiose [extracellular space] + Phosphoenolpyruvate [cytosol] => 6-Phospho-beta-D-glucosyl-(1,4)-D-glucose [cytosol] + Pyruvate [cytosol]
   Genes: (SMU61_RS02010 and SMU61_RS02000) or SMU61_RS01990
   MetaNetX MNXR66727

29. L-cysteinylglycine transport via ABC system
   ATP [cytosol] + L-cysteinylglycine [extracellular space] + H2O [cytosol] => ADP [cytosol] + L-cysteinylglycine [cytosol] + H+ [cytosol] + phosphate [cytosol]
   Genes: SMU61_RS09310 or SMU61_RS09320 or SMU61_RS09315 or SMU61_RS09330
   MetaNetX MNXR1130

30. choline transport via ABC system
   ATP [cytosol] + Choline [extracellular space] + H2O [cytosol] => ADP [cytosol] + Choline [cytosol] + H+ [cytosol] + phosphate [cytosol]
   Genes: SMU61_RS04360 and SMU61_RS04355 and SMU61_RS04350 and SMU61_RS04365
   MetaNetX MNXR1145

31. Choline ABC transport
   ATP [cytosol] + Choline sulfate [extracellular space] + H2O [cytosol] => ADP [cytosol] + Choline sulfate [cytosol] + H+ [cytosol] + phosphate [cytosol]
   Genes: SMU61_RS04355 and SMU61_RS04360 and SMU61_RS04365 and SMU61_RS04350
   MetaNetX MNXR1157

32. CO2 Transporter via Diffusion
   CO2 [extracellular space] <=> CO2 [cytosol]
   MetaNetX MNXR96810

33. cobalt transport in/out via permease (no H+)
   Co2+ [cytosol] <=> Co2+ [extracellular space]
   Genes: SMU61_RS02460
   MetaNetX MNXR82021

34. L-carnitine transport via ABC system
   ATP [cytosol] + L-Carnitine [extracellular space] + H2O [cytosol] => ADP [cytosol] + L-Carnitine [cytosol] + H+ [cytosol] + phosphate [cytosol]
   Genes: SMU61_RS04350 and SMU61_RS04365 and SMU61_RS04355 and SMU61_RS04360
   MetaNetX MNXR93923

35. Crotono-betaine ABC transport
   ATP [cytosol] + crotonobetaine [extracellular space] + H2O [cytosol] => ADP [cytosol] + crotonobetaine [cytosol] + H+ [cytosol] + phosphate [cytosol]
   Genes: SMU61_RS08195 and SMU61_RS08195 and SMU61_RS08200
   MetaNetX MNXR1315

36. L-cysteine transport via ABC system, EC 3.6.3.21
   ATP [cytosol] + L-cysteine [extracellular space] + H2O [cytosol] => ADP [cytosol] + L-cysteine [cytosol] + H+ [cytosol] + phosphate [cytosol]
   Genes: 857134.3.324_19.peg or 857134.3.759_20.peg or 857134.3.760_19.peg
   MetaNetX MNXR1366

37. diacetyl transport out via proton antiport
   Diacetyl [cytosol] + H+ [extracellular space] => Diacetyl [extracellular space] + H+ [cytosol]

38. M-diaminopimelic acid ABC transport
   meso-2,6-Diaminoheptanedioate [extracellular space] + ATP [cytosol] + H2O [cytosol] => meso-2,6-Diaminoheptanedioate [cytosol] + ADP [cytosol] + H+ [cytosol] + phosphate [cytosol]
   MetaNetX MNXR1433

39. Gemcitabine (2,2-difluorodeoxycytidine) Purine nucleoside ABC transporter
   ATP [cytosol] + Gemcitabine [extracellular space] + H2O [cytosol] => ADP [cytosol] + Gemcitabine [cytosol] + H+ [cytosol] + phosphate [cytosol]
   Genes: 857134.3.206_22.peg or 857134.3.207_23.peg or 857134.3.208_24.peg or 857134.3.209_25.peg

40. 2,2-Difluorodeoxyuridine export
   2,2-Difluorodeoxyuridine [cytosol] => 2,2-Difluorodeoxyuridine [extracellular space]
   Genes: 857134.3.206_22.peg or 857134.3.207_23.peg or 857134.3.208_24.peg or 857134.3.209_25.peg

41. ethanesulfonate transport via ABC system
   ATP [cytosol] + ethanesulfonate [extracellular space] + H2O [cytosol] => ADP [cytosol] + ethanesulfonate [cytosol] + H+ [cytosol] + phosphate [cytosol]
   Genes: unknown genes and SMU61_RS04860
   MetaNetX MNXR68817

42. ethanol reversible transport via proton symport
   Ethanol [extracellular space] + H+ [extracellular space] <=> Ethanol [cytosol] + H+ [cytosol]

43. iron (II) transport via ABC system
   ATP [cytosol] + Fe2+ [extracellular space] + H2O [cytosol] => ADP [cytosol] + Fe2+ [cytosol] + H+ [cytosol] + phosphate [cytosol]
   Genes: SMU61_RS00510 or WP_002273510.1
   MetaNetX MNXR2211

44. iron (III) transport via ABC system, EC 3.6.3.30
   ATP [cytosol] + Fe3+ [extracellular space] + H2O [cytosol] => ADP [cytosol] + Fe3+ [cytosol] + H+ [cytosol] + phosphate [cytosol]
   MetaNetX MNXR2227

45. Ferrichrome transport via ABC module
   ATP [cytosol] + Ferrichrome [extracellular space] + H2O [cytosol] => ADP [cytosol] + Ferrichrome [cytosol] + H+ [cytosol] + phosphate [cytosol]
   Genes: unknown genes and SMU61_RS05830 and unknown gene
   MetaNetX MNXR2233

46. iron (III) dicitrate transport via ABC system
   ATP [cytosol] + 2 Citrate [extracellular space] + Fe3+ [extracellular space] + H2O [cytosol] => ADP [cytosol] + 2 Citrate [cytosol] + Fe3+ [cytosol] + H+ [cytosol] + phosphate [cytosol]
   Genes: SMU61_RS05835
   MetaNetX MNXR2236

47. formate transport via diffusion
   Formate [extracellular space] <=> Formate [cytosol]

48. D-fructose transport via PEP:Pyr PTS
   D-Fructose [extracellular space] + Phosphoenolpyruvate [cytosol] => D-Fructose 1-phosphate [cytosol] + Pyruvate [cytosol]
   Genes: SMU61_RS04430 and SMU61_RS01770 and SMU61_RS01770 and SMU61_RS01770 and unknown gene
   MetaNetX MNXR82881

49. Transport of D-Fructose via Uniport
   D-Fructose [extracellular space] <=> D-Fructose [cytosol]
   MetaNetX MNXR99663

50. Galactitol transport via PEP:Pyr PTS
   galactitol [extracellular space] + Phosphoenolpyruvate [cytosol] => Galactitol 1-phosphate [cytosol] + Pyruvate [cytosol]
   Genes: SMU61_RS04430 and unknown genes
   MetaNetX MNXR2532

51. D-galactose transport via ABC system, EC 3.6.3.17
   ATP [cytosol] + D-Galactose [extracellular space] + H2O [cytosol] => ADP [cytosol] + D-Galactose [cytosol] + H+ [cytosol] + phosphate [cytosol]
   MetaNetX MNXR50923

52. D-glucosamine transport via PEP:Pyr PTS
   D-Glucosamine [extracellular space] + Phosphoenolpyruvate [cytosol] => D-Glucosamine 6-phosphate [cytosol] + Pyruvate [cytosol]
   Genes: unknown gene and SMU61_RS04430
   MetaNetX MNXR2545

53. gbbtn[c] ABC transport
   ATP [cytosol] + gamma-butyrobetaine [extracellular space] + H2O [cytosol] => ADP [cytosol] + gamma-butyrobetaine [cytosol] + H+ [cytosol] + phosphate [cytosol]
   Genes: SMU61_RS08195 and SMU61_RS08200 and SMU61_RS08195
   MetaNetX MNXR93926

54. Glycoaldehydye reversible transport
   glycolaldehyde [extracellular space] <=> glycolaldehyde [cytosol]
   MetaNetX MNXR2566

55. D-glucose transport via ABC system, EC 3.6.3.17
   ATP [cytosol] + D-glucose [extracellular space] + H2O [cytosol] => ADP [cytosol] + D-glucose [cytosol] + H+ [cytosol] + phosphate [cytosol]
   Genes: (SMU61_RS00930 and SMU61_RS00940 and SMU61_RS00935) or (SMU61_RS00920 or SMU61_RS05240)
   MetaNetX MNXR93922

56. D-glucose transport via PEP:Pyr PTS
   D-glucose [extracellular space] + Phosphoenolpyruvate [cytosol] => D-Glucose 6-phosphate [cytosol] + Pyruvate [cytosol]
   Genes: (SMU61_RS04430 and unknown genes or (SMU61_RS03005 and SMU61_RS03005)
   MetaNetX MNXR93928

57. L-glutamate transport via proton symport, reversible
   L-glutamate [extracellular space] + H+ [extracellular space] <=> L-glutamate [cytosol] + H+ [cytosol]
   MetaNetX MNXR31615

58. Glycyl-L-asparagine transport via ABC system
   ATP [cytosol] + Glycyl-L-asparagine [extracellular space] + H2O [cytosol] => ADP [cytosol] + Glycyl-L-asparagine [cytosol] + H+ [cytosol] + phosphate [cytosol]
   Genes: SMU61_RS09310 or SMU61_RS09320 or SMU61_RS09315 or SMU61_RS09330
   MetaNetX MNXR66738

59. Glycyl-L-aspartate transport via ABC system
   ATP [cytosol] + Glycyl-L-aspartate [extracellular space] + H2O [cytosol] => ADP [cytosol] + Glycyl-L-aspartate [cytosol] + H+ [cytosol] + phosphate [cytosol]
   Genes: SMU61_RS09310 or SMU61_RS09320 or SMU61_RS09315 or SMU61_RS09330
   MetaNetX MNXR66732

60. Glycine betaine transport via ABC system
   ATP [cytosol] + glycine betaine [extracellular space] + H2O [cytosol] => ADP [cytosol] + glycine betaine [cytosol] + H+ [cytosol] + phosphate [cytosol]
   Genes: (SMU61_RS08200 and SMU61_RS08195 and SMU61_RS08195) or (SMU61_RS08360 or SMU61_RS04590) or SMU61_RS08355 or SMU61_RS08200
   MetaNetX MNXR2744

61. Gly-Cys ABC transporter
   ATP [cytosol] + Gly-Cys [extracellular space] + H2O [cytosol] => ADP [cytosol] + Gly-Cys [cytosol] + H+ [cytosol] + phosphate [cytosol]
   Genes: SMU61_RS09310 or SMU61_RS09320 or SMU61_RS09315 or SMU61_RS09330
   MetaNetX MNXR29608

62. Glycyl-L-glutamine transport via ABC system
   ATP [cytosol] + Glycyl-L-glutamine [extracellular space] + H2O [cytosol] => ADP [cytosol] + Glycyl-L-glutamine [cytosol] + H+ [cytosol] + phosphate [cytosol]
   Genes: SMU61_RS09310 or SMU61_RS09320 or SMU61_RS09315 or SMU61_RS09330
   MetaNetX MNXR66739

63. Glycyl-L-glutamate transport via ABC system
   ATP [cytosol] + Glycyl-L-glutamate [extracellular space] + H2O [cytosol] => ADP [cytosol] + Glycyl-L-glutamate [cytosol] + H+ [cytosol] + phosphate [cytosol]
   Genes: SMU61_RS09310 or SMU61_RS09320 or SMU61_RS09315 or SMU61_RS09330
   MetaNetX MNXR66729

64. Transport of Glycylleucine by the Apical Pept1 Amino Acid Transporters
   Glycylleucine [extracellular space] + H+ [extracellular space] => Glycylleucine [cytosol] + H+ [cytosol]
   Genes: SMU61_RS09310 or SMU61_RS09320 or SMU61_RS09315 or SMU61_RS09330
   MetaNetX MNXR100350

65. Glycyl-L-methionine transport via ABC system
   ATP [cytosol] + Glycyl-L-methionine [extracellular space] + H2O [cytosol] => ADP [cytosol] + Glycyl-L-methionine [cytosol] + H+ [cytosol] + phosphate [cytosol]
   Genes: SMU61_RS09310 or SMU61_RS09320 or SMU61_RS09315 or SMU61_RS09330
   MetaNetX MNXR66730

66. Glycyl-L-phenylalanine transport via ABC system
   ATP [cytosol] + Glycylphenylalanine [extracellular space] + H2O [cytosol] => ADP [cytosol] + Glycylphenylalanine [cytosol] + H+ [cytosol] + phosphate [cytosol]
   Genes: SMU61_RS09310 or SMU61_RS09320 or SMU61_RS09315 or SMU61_RS09330
   MetaNetX MNXR29610

67. Glycyl-L-proline transport via ABC system
   ATP [cytosol] + Glycylproline [extracellular space] + H2O [cytosol] => ADP [cytosol] + Glycylproline [cytosol] + H+ [cytosol] + phosphate [cytosol]
   Genes: SMU61_RS09310 or SMU61_RS09320 or SMU61_RS09315 or SMU61_RS09330
   MetaNetX MNXR27780

68. Glycyl-L-tyrosine transport via ABC system
   ATP [cytosol] + Glycyl-L-tyrosine [extracellular space] + H2O [cytosol] => ADP [cytosol] + Glycyl-L-tyrosine [cytosol] + H+ [cytosol] + phosphate [cytosol]
   Genes: SMU61_RS09310 or SMU61_RS09320 or SMU61_RS09315 or SMU61_RS09330
   MetaNetX MNXR29611

69. guanine transport in via proton symport
   Guanine [extracellular space] + H+ [extracellular space] => Guanine [cytosol] + H+ [cytosol]

70. H2O Transport via Diffusion
   H2O [extracellular space] <=> H2O [cytosol]
   MetaNetX MNXR98641

71. Heme transport via ABC system, EC 3.6.3.41
   ATP [cytosol] + H2O [cytosol] + Protoheme [extracellular space] => ADP [cytosol] + H+ [cytosol] + Protoheme [cytosol] + phosphate [cytosol]
   MetaNetX MNXR76153

72. hexanesulfonate transport via ABC system
   ATP [cytosol] + H2O [cytosol] + hexanesulfonate [extracellular space] => ADP [cytosol] + H+ [cytosol] + hexanesulfonate [cytosol] + phosphate [cytosol]
   Genes: SMU61_RS04860 and unknown genes
   MetaNetX MNXR79916

73. Mercury (Hg+2) ABC transporter
   ATP [cytosol] + H2O [cytosol] + Hg2+ [cytosol] => ADP [cytosol] + H+ [cytosol] + Hg2+ [extracellular space] + phosphate [cytosol]
   Genes: SMU61_RS02955
   MetaNetX MNXR2956

74. Transport of L-Histidine by Y+ Transporter
   L-histidine [cytosol] <=> L-histidine [extracellular space]
   Genes: 857134.3.424_16.peg

75. Hydroxymethylpyrimidine transport via ABC
   4-Amino-5-hydroxymethyl-2-methylpyrimidine [extracellular space] + ATP [cytosol] + H2O [cytosol] => 4-Amino-5-hydroxymethyl-2-methylpyrimidine [cytosol] + ADP [cytosol] + H+ [cytosol] + phosphate [cytosol]
   Genes: 857134.3.368.peg

76. L-isoleucine transport via ABC system
   ATP [cytosol] + H2O [cytosol] + L-isoleucine [extracellular space] => ADP [cytosol] + H+ [cytosol] + L-isoleucine [cytosol] + phosphate [cytosol]
   Genes: 857134.3.1629_24.peg or 857134.3.1630_25.peg or 857134.3.1631_26.peg or 857134.3.1632_23.peg or 857134.3.1633_22.peg
   MetaNetX MNXR3094

77. Inulin import through ABC transport system
   ATP [cytosol] + H2O [cytosol] + Chicory inulin [extracellular space] => ADP [cytosol] + H+ [cytosol] + Chicory inulin [cytosol] + phosphate [cytosol]

78. isethionate transport via ABC system
   ATP [cytosol] + H2O [cytosol] + Isethionic acid [extracellular space] => ADP [cytosol] + H+ [cytosol] + Isethionic acid [cytosol] + phosphate [cytosol]
   Genes: SMU61_RS04860 and unknown genes
   MetaNetX MNXR3136

79. Lactose transport via PEP:Pyr PTS, EC 2.8.3.1
   Lactose [extracellular space] + Phosphoenolpyruvate [cytosol] => Lactose 6-phosphate [cytosol] + Pyruvate [cytosol]
   Genes: SMU61_RS07225 or SMU61_RS07220 or SMU61_RS07225
   MetaNetX MNXR3198

80. L-cysteate transport via ABC system
   L-cysteate(1-) [extracellular space] + ATP [cytosol] + H2O [cytosol] => L-cysteate(1-) [cytosol] + ADP [cytosol] + H+ [cytosol] + phosphate [cytosol]
   Genes: unknown genes and SMU61_RS04860
   MetaNetX MNXR27800

81. L-leucine transport via ABC system
   ATP [cytosol] + H2O [cytosol] + L-leucine [extracellular space] => ADP [cytosol] + H+ [cytosol] + L-leucine [cytosol] + phosphate [cytosol]
   Genes: 857134.3.1629_24.peg or 857134.3.1630_25.peg or 857134.3.1631_26.peg or 857134.3.1632_23.peg or 857134.3.1633_22.peg
   MetaNetX MNXR3222

82. L-leucine reversible transport via proton symport
   H+ [extracellular space] + L-leucine [extracellular space] <=> H+ [cytosol] + L-leucine [cytosol]
   MetaNetX MNXR3223

83. L-lysine reversible transport via proton symport
   H+ [extracellular space] + L-lysine [extracellular space] <=> H+ [cytosol] + L-lysine [cytosol]
   Genes: 857134.3.15_28.peg
   MetaNetX MNXR3355

84. L-Lactate Reversible Transport via Proton Symport
   H+ [extracellular space] + L-lactate [extracellular space] <=> H+ [cytosol] + L-lactate [cytosol]
   MetaNetX MNXR101277

85. maltohexaose transport via ABC system
   ATP [cytosol] + H2O [cytosol] + Maltohexaose [extracellular space] => ADP [cytosol] + H+ [cytosol] + Maltohexaose [cytosol] + phosphate [cytosol]
   Genes: SMU61_RS05250 or SMU61_RS05245 or SMU61_RS05255
   MetaNetX MNXR55687

86. Maltotriose transport via ABC system, EC 3.6.3
   ATP [cytosol] + H2O [cytosol] + maltotriose [extracellular space] => ADP [cytosol] + H+ [cytosol] + maltotriose [cytosol] + phosphate [cytosol]
   Genes: SMU61_RS05245 and SMU61_RS05255 and SMU61_RS05250 and unknown gene
   MetaNetX MNXR55689

87. maltose transport via ABC system, EC 3.6.3.19
   ATP [cytosol] + H2O [cytosol] + Maltose [extracellular space] => ADP [cytosol] + H+ [cytosol] + Maltose [cytosol] + phosphate [cytosol]
   Genes: (SMU61_RS00930 and SMU61_RS00940 and SMU61_RS00935) or (SMU61_RS00920 or SMU61_RS05240) or (SMU61_RS05245 and SMU61_RS05255 and SMU61_RS05250)
   MetaNetX MNXR3403

88. maltose transport via PEP:Pyr PTS
   Maltose [extracellular space] + Phosphoenolpyruvate [cytosol] => Maltose 6-phosphate [cytosol] + Pyruvate [cytosol]
   Genes: unknown gene and SMU61_RS03005 and SMU61_RS04430 and SMU61_RS03005
   MetaNetX MNXR3404

89. mannotriose transport via ABC transporter
   ATP [cytosol] + H2O [cytosol] + mannotriose (beta-1,4) [extracellular space] => ADP [cytosol] + H+ [cytosol] + mannotriose (beta-1,4) [cytosol] + phosphate [cytosol]

90. mannose transport via ABC transporter
   ATP [cytosol] + H2O [cytosol] + D-Mannose [extracellular space] => ADP [cytosol] + H+ [cytosol] + D-Mannose [cytosol] + phosphate [cytosol]

91. D-mannose transport via PEP:Pyr PTS
   D-Mannose [extracellular space] + Phosphoenolpyruvate [cytosol] => D-Mannose 6-phosphate [cytosol] + Pyruvate [cytosol]
   Genes: SMU61_RS00815 or (unknown gene and (SMU61_RS07785 or SMU61_RS00825) and SMU61_RS04430 and SMU61_RS00825 and SMU61_RS00820)
   MetaNetX MNXR3429

92. melibiose transport via ABC system (import)
   ATP [cytosol] + H2O [cytosol] + Melibiose [extracellular space] => ADP [cytosol] + H+ [cytosol] + Melibiose [cytosol] + phosphate [cytosol]

93. L-methionyl-L-alanine transport via ABC system
   ATP [cytosol] + H2O [cytosol] + L-methionyl-L-alanine [extracellular space] => ADP [cytosol] + H+ [cytosol] + L-methionyl-L-alanine [cytosol] + phosphate [cytosol]
   Genes: SMU61_RS09310 or SMU61_RS09320 or SMU61_RS09315 or SMU61_RS09330
   MetaNetX MNXR79907

94. D-methionine transport via ABC system
   ATP [cytosol] + H2O [cytosol] + D-Methionine [extracellular space] => ADP [cytosol] + H+ [cytosol] + D-Methionine [cytosol] + phosphate [cytosol]
   Genes: SMU61_RS07890 and SMU61_RS07875 and unknown gene
   MetaNetX MNXR3489

95. L-methionine S-oxide transport via ABC system
   ATP [cytosol] + H2O [cytosol] + L-Methionine Sulfoxide [extracellular space] => ADP [cytosol] + H+ [cytosol] + L-Methionine Sulfoxide [cytosol] + phosphate [cytosol]
   Genes: unknown gene and SMU61_RS07875 and SMU61_RS07890
   MetaNetX MNXR3496

96. L-methionine R-oxide transport via ABC system
   ATP [cytosol] + H2O [cytosol] + L-methionine-R-sulfoxide [extracellular space] => ADP [cytosol] + H+ [cytosol] + L-methionine-R-sulfoxide [cytosol] + phosphate [cytosol]
   Genes: SMU61_RS07875 and unknown gene and SMU61_RS07890
   MetaNetX MNXR27805

97. L-methionine transport via ABC system
   ATP [cytosol] + H2O [cytosol] + L-methionine [extracellular space] => ADP [cytosol] + H+ [cytosol] + L-methionine [cytosol] + phosphate [cytosol]
   Genes: 857134.3.315_28.peg or 857134.3.316_27.peg or 857134.3.317_26.peg or 857134.3.321_23.peg or 857134.3.323_25.peg
   MetaNetX MNXR3503

98. mannitol transport via PEP:Pyr PTS
   D-Mannitol [extracellular space] + Phosphoenolpyruvate [cytosol] => D-Mannitol 1-phosphate [cytosol] + Pyruvate [cytosol]
   Genes: SMU61_RS08745 and SMU61_RS08755 and unknown gene and SMU61_RS04430 and SMU61_RS08755
   MetaNetX MNXR38088

99. manganese transport via ABC system, EC 3.6.3.35
   ATP [cytosol] + H2O [cytosol] + Mn2+ [extracellular space] => ADP [cytosol] + H+ [cytosol] + Mn2+ [cytosol] + phosphate [cytosol]
   Genes: SMU61_RS01405 and unknown gene and SMU61_RS01415 and SMU61_RS01410
   MetaNetX MNXR19986

100. manganese transport in via proton symport
   H+ [extracellular space] + Mn2+ [extracellular space] => H+ [cytosol] + Mn2+ [cytosol]
   Genes: SMU61_RS03360
   MetaNetX MNXR69476

101. MOPS transport via ABC system
   ATP [cytosol] + H2O [cytosol] + 3-(n-Morpholino)Propanesulfonic Acid [extracellular space] => ADP [cytosol] + H+ [cytosol] + 3-(n-Morpholino)Propanesulfonic Acid [cytosol] + phosphate [cytosol]
   Genes: SMU61_RS04860 and unknown genes
   MetaNetX MNXR79918

102. methanesulfonate transport via ABC system (periplasm)
   ATP [cytosol] + H2O [cytosol] + methanesulfonate [extracellular space] => ADP [cytosol] + H+ [cytosol] + methanesulfonate [cytosol] + phosphate [cytosol]
   Genes: SMU61_RS04860 and unknown genes
   MetaNetX MNXR3635

103. Nicotinic acid transport in via ABC transporter
   ATP [cytosol] + H2O [cytosol] + Nicotinate [extracellular space] => ADP [cytosol] + H+ [cytosol] + Nicotinate [cytosol] + phosphate [cytosol]
   Genes: 857134.3.1180.peg

104. Nicotinamide transport by proton symport reversible
   H+ [cytosol] + Nicotinamide [cytosol] <=> H+ [extracellular space] + Nicotinamide [extracellular space]
   MetaNetX MNXR29121

105. Transport of Ammonium ion, EC 3.2.1.18
   Ammonium [extracellular space] <=> Ammonium [cytosol]
   MetaNetX MNXR82602

106. NMN permease
   NMN [extracellular space] => NMN [cytosol]
   Genes: 857134.3.702_8.peg
   MetaNetX MNXR3830

107. O2 transport in via diffusion
   O2 [extracellular space] => O2 [cytosol]

108. Lead (Pb+2) ABC transporter
   ATP [cytosol] + H2O [cytosol] + Lead [cytosol] => ADP [cytosol] + H+ [cytosol] + Lead [extracellular space] + phosphate [cytosol]
   Genes: SMU61_RS02955
   MetaNetX MNXR94339

109. phosphate transport via ABC system, EC 3.6.3.27
   ATP [cytosol] + H2O [cytosol] + phosphate [extracellular space] => ADP [cytosol] + H+ [cytosol] + 2 phosphate [cytosol]
   Genes: SMU61_RS08540 and SMU61_RS08545 and SMU61_RS08535 and (SMU61_RS08530 or SMU61_RS08525)
   MetaNetX MNXR4293

110. Pantothenate transport via ECF transporter
   ATP [cytosol] + H2O [cytosol] + (R)-Pantothenate [extracellular space] => ADP [cytosol] + H+ [cytosol] + phosphate [cytosol] + (R)-Pantothenate [cytosol]

111. L-proline transport via ABC system
   ATP [cytosol] + H2O [cytosol] + L-proline [extracellular space] => ADP [cytosol] + H+ [cytosol] + phosphate [cytosol] + L-proline [cytosol]
   Genes: (SMU61_RS08360 or SMU61_RS04590) or SMU61_RS08355
   MetaNetX MNXR4453

112. Putrescine-ABC transport, EC 3.6.3.31
   ATP [cytosol] + H2O [cytosol] + Putrescine [extracellular space] => ADP [cytosol] + H+ [cytosol] + phosphate [cytosol] + Putrescine [cytosol]
   Genes: unknown gene and SMU61_RS05935 and SMU61_RS05925 and unknown gene and SMU61_RS05920 and unknown gene and SMU61_RS05930
   MetaNetX MNXR29076

113. Pyridoxamine transport via ECF transporter
   ATP [cytosol] + H2O [cytosol] + Pyridoxamine [extracellular space] => ADP [cytosol] + H+ [cytosol] + phosphate [cytosol] + Pyridoxamine [cytosol]

114. Pyridoxine transport via ECF transporter
   ATP [cytosol] + H2O [cytosol] + Pyridoxine [extracellular space] => ADP [cytosol] + H+ [cytosol] + phosphate [cytosol] + Pyridoxine [cytosol]
   Genes: 857134.3.711_17.peg

115. Ubiquinone-8 uptake via ABC transporter
   ATP [cytosol] + H2O [cytosol] + Ubiquinone-8 [extracellular space] => ADP [cytosol] + H+ [cytosol] + phosphate [cytosol] + Ubiquinone-8 [cytosol]

116. raffinose transport via ABC system (import)
   ATP [cytosol] + H2O [cytosol] + Raffinose [extracellular space] => ADP [cytosol] + H+ [cytosol] + phosphate [cytosol] + Raffinose [cytosol]

117. riboflavin transport in via proton symport reversible
   H+ [extracellular space] + Riboflavin [extracellular space] <=> H+ [cytosol] + Riboflavin [cytosol]
   Genes: SMU61_RS06990
   MetaNetX MNXR4624

118. Riboflavin Transport (ATP Dependent)
   ATP [cytosol] + H2O [cytosol] + Riboflavin [extracellular space] => ADP [cytosol] + H+ [cytosol] + phosphate [cytosol] + Riboflavin [cytosol]
   Genes: 857134.3.509.peg
   MetaNetX MNXR104031

119. salicin transport via PEP:Pyr PTS
   Phosphoenolpyruvate [cytosol] + Salicin [extracellular space] => Pyruvate [cytosol] + Salicin 6-phosphate [cytosol]
   Genes: SMU61_RS04430 and SMU61_RS05910 and SMU61_RS05910 and unknown gene and SMU61_RS05910
   MetaNetX MNXR55898

120. D sorbitol transport via PEPPyr PTS
   Phosphoenolpyruvate [cytosol] + D-glucitol [extracellular space] => Pyruvate [cytosol] + D-Sorbitol 6-phosphate [cytosol]
   Genes: SMU61_RS04430 and SMU61_RS06650 and unknown gene and SMU61_RS06640 and SMU61_RS06645
   MetaNetX MNXR4785

121. D sorbitol transport in via proton symport
   H+ [extracellular space] + D-glucitol [extracellular space] <=> H+ [cytosol] + D-glucitol [cytosol]
   MetaNetX MNXR27818

122. L-serine reversible transport via proton symport
   H+ [extracellular space] + L-serine [extracellular space] <=> H+ [cytosol] + L-serine [cytosol]
   MetaNetX MNXR104352

123. sulfate transport in via proton symport
   H+ [extracellular space] + sulfate [extracellular space] <=> H+ [cytosol] + sulfate [cytosol]
   MetaNetX MNXR4870

124. spermidine transport via ABC system, EC 3.6.3.31
   ATP [cytosol] + H2O [cytosol] + Spermidine [extracellular space] => ADP [cytosol] + H+ [cytosol] + phosphate [cytosol] + Spermidine [cytosol]
   Genes: unknown gene and SMU61_RS05935 and SMU61_RS05925 and unknown genes and SMU61_RS05920 and SMU61_RS05930
   MetaNetX MNXR29075

125. stachyose transport via ABC system (import)
   ATP [cytosol] + H2O [cytosol] + Stachyose [extracellular space] => ADP [cytosol] + H+ [cytosol] + phosphate [cytosol] + Stachyose [cytosol]

126. Succinate transport via diffusion
   Succinate [cytosol] <=> Succinate [extracellular space]

127. sucrose transport via PEP:Pyr PTS, EC 2.7.1.69
   Phosphoenolpyruvate [cytosol] + Sucrose [extracellular space] => Pyruvate [cytosol] + Sucrose 6-phosphate [cytosol]
   Genes: SMU61_RS04430 and SMU61_RS02515 and unknown gene and SMU61_RS02515
   MetaNetX MNXR4963

128. sulfoacetate transport via ABC system
   ATP [cytosol] + H2O [cytosol] + sulfoacetate [extracellular space] => ADP [cytosol] + H+ [cytosol] + phosphate [cytosol] + sulfoacetate [cytosol]
   Genes: SMU61_RS04860 and unknown genes
   MetaNetX MNXR4964

129. taurine transport via ABC system, EC 3.6.3.36
   ATP [cytosol] + H2O [cytosol] + Taurine [extracellular space] => ADP [cytosol] + H+ [cytosol] + phosphate [cytosol] + Taurine [cytosol]
   Genes: unknown genes and SMU61_RS04860
   MetaNetX MNXR4988

130. thiamine transport via ABC system
   ATP [cytosol] + H2O [cytosol] + Thiamin [extracellular space] => ADP [cytosol] + H+ [cytosol] + phosphate [cytosol] + Thiamin [cytosol]
   Genes: 857134.3.1007.peg
   MetaNetX MNXR5051

131. L-threonine reversible transport via proton symport
   H+ [extracellular space] + L-threonine [extracellular space] <=> H+ [cytosol] + L-threonine [cytosol]
   MetaNetX MNXR5067

132. trehalose transport via PEP:Pyr PTS, EC 2.7.1.69
   Phosphoenolpyruvate [cytosol] + Trehalose [extracellular space] => Pyruvate [cytosol] + alpha,alpha-Trehalose 6-phosphate [cytosol]
   Genes: unknown gene and SMU61_RS03035 and SMU61_RS03035 and SMU61_RS04430
   MetaNetX MNXR5126

133. uracil transport in via proton symport reversible
   H+ [extracellular space] + uracil [extracellular space] <=> H+ [cytosol] + uracil [cytosol]
   Genes: WP_002277672.1 or SMU61_RS01700
   MetaNetX MNXR5294

134. L-valine transport via ABC system
   ATP [cytosol] + H2O [cytosol] + L-valine [extracellular space] => ADP [cytosol] + H+ [cytosol] + phosphate [cytosol] + L-valine [cytosol]
   Genes: 857134.3.1629_24.peg or 857134.3.1630_25.peg or 857134.3.1631_26.peg or 857134.3.1632_23.peg or 857134.3.1633_22.peg
   MetaNetX MNXR5322

135. D-xylitol transport via ABC system
   ATP [cytosol] + H2O [cytosol] + xylitol [extracellular space] => ADP [cytosol] + H+ [cytosol] + phosphate [cytosol] + xylitol [cytosol]

136. zinc transport via ABC system, EC 3.6.3.5
   ATP [cytosol] + H2O [cytosol] + Zinc [extracellular space] => ADP [cytosol] + H+ [cytosol] + phosphate [cytosol] + Zinc [cytosol]
   Genes: SMU61_RS02130 and unknown gene and (SMU61_RS02125 or SMU61_RS05650)
   MetaNetX MNXR5385

137. Major Facilitator(MFS) TCDB:2.A.1.14.6
   Chloride [extracellular space] <=> Chloride [cytosol]
   Genes: SMU61_RS06295 or SMU61_RS06300
   MetaNetX MNXR1218

138. 7-Aminoclonazepam transport, reversible, hypothetical reaction
   7-Aminoclonazepam [extracellular space] <=> 7-Aminoclonazepam [cytosol]

139. 7-Amino Nitrozepam transport, reversible, hypothetical reaction
   7-Amino Nitrozepam [extracellular space] <=> 7-Amino Nitrozepam [cytosol]

140. Chloramphenicol transport, reversible, hypothetical reaction
   Chloramphenicol [extracellular space] <=> Chloramphenicol [cytosol]

141. Clonazepam transport, reversible, hypothetical reaction
   Clonazepam [extracellular space] <=> Clonazepam [cytosol]

142. Nitrosochloramphenicol transport, reversible, hypothetical reaction
   Nitrosochloramphenicol [extracellular space] <=> Nitrosochloramphenicol [cytosol]

143. Nitrazepam transport, reversible, hypothetical reaction
   Nitrazepam, Benzalin, Neozepam [extracellular space] <=> Nitrazepam, Benzalin, Neozepam [cytosol]

144. Copper transport via ABC system, EC 3.6.3.4
   ATP [cytosol] + Cu2+ [extracellular space] + H2O [cytosol] => ADP [cytosol] + Cu2+ [cytosol] + H+ [cytosol] + phosphate [cytosol]
   Genes: SMU61_RS05635 or SMU61_RS02955
   MetaNetX MNXR19990

145. Copper export via ATPase, EC 3.6.3, 3.6.3.4
   ATP [cytosol] + Cu2+ [cytosol] + H2O [cytosol] => ADP [cytosol] + Cu2+ [extracellular space] + H+ [cytosol] + phosphate [cytosol]
   Genes: SMU61_RS02955 or SMU61_RS05635
   MetaNetX MNXR19990

146. Folate Transport by ABCa11
   ATP [cytosol] + Folate [cytosol] + H2O [cytosol] => ADP [cytosol] + Folate [extracellular space] + H+ [cytosol] + phosphate [cytosol]
   Genes: 857134.3.1072_26.peg or 857134.3.1073_27.peg or 857134.3.1141_25.peg

147. Folate transport via ECF transporter
   ATP [cytosol] + Folate [extracellular space] + H2O [cytosol] => ADP [cytosol] + Folate [cytosol] + H+ [cytosol] + phosphate [cytosol]

148. potassium transport via uniport reversible (facilitated diffusion)
   potassium [extracellular space] <=> potassium [cytosol]
   MetaNetX MNXR3189

149. potassium proton antiporter irreversible
   H+ [extracellular space] + potassium [cytosol] => H+ [cytosol] + potassium [extracellular space]
   Genes: (SMU61_RS06960 or I6L88_RS01230) or (SMU61_RS06965 or SMU61_RS05285 or SMU61_RS05280)

150. magnesium transport via ABC system, EC 3.6.3.2
   ATP [cytosol] + H2O [cytosol] + magnesium [extracellular space] => ADP [cytosol] + H+ [cytosol] + magnesium [cytosol] + phosphate [cytosol]
   MetaNetX MNXR3513

151. magnesium transport in/out via permease (no H+)
   magnesium [cytosol] <=> magnesium [extracellular space]
   Genes: I6L88_RS00540 or SMU61_RS02460
   MetaNetX MNXR3516

Subsystem: Transport, extracellular